halo_metacycmodel_80 (Halo-GEM): reductive TCA cycle II
Organism: an organism that the file does not name
6 reactions and 14 genes.

- (S)-malate <=> fumarate + H2O in the system. fumarase;fumarate hydratase;fumarase C;fumarase A;fumarase B (EC 4.2.1.2), encoded by g3660 or g3905.
- fumarate + MQH2 <=> Menaquinones + succinate in the system. fumarate reductase (EC 1.3.5.4), encoded by g0134 or g0135 or g0136 or g0137.
- ATP + CoA + succinate <=> ADP + phosphate + succinyl-CoA in the system. succinyl-CoA synthetase (ADP-forming);succinate-CoA ligase;Succinyl-CoA ligase;succinyl-CoA ligase (EC 6.2.1.5), encoded by g3034 or g3035.
- citrate <=> cis-aconitate + H2O in the system. citrate hydro-lyase;citrate dehydratase;citrate hydro-lyase (cis-aconitate-forming);aconitase;aconitate hydratase;Cytoplasmic aconitate hydratase, encoded by g1296 or g1297 or g3230 or g3688 or g3689.
- cis-aconitate + H2O <=> D-threo-isocitrate in the system. D-threo-isocitrate hydro-lyase (cis-aconitate-forming);aconitate hydratase;aconitase, encoded by g1297 or g3689.
- (S)-malate + NAD+ <=> NADH + oxaloacetate + H+ in the system. malate dehydrogenase;malate dehydrogenase (NAD-linked);malate dehydrogenase (NAD) (EC 1.1.1.37), encoded by g0610.